O-Antigen repeat unit biosynthesis - Staphylococcus aureus subsp. aureus ST228/18583 (MRSA)
KEGG pathway sauy00542
Organism: Staphylococcus aureus subsp. aureus ST228/18583 (MRSA) (Prokaryotes > Bacteria > Bacilli > Staphylococcus)
Genes are placed on KEGG's reference pathway by orthology. The organism may not use every step.
Class: Metabolism > Glycan biosynthesis and metabolism

Genes
- llm (SAI8T7_1005820): Lipophilic protein affecting bacterial lysis rate and methicillin resistance level [K02851; EC 2.7.8.33, 2.7.8.35]
